# Cardiolipin Biosynthesis CL(16:0/16:1(9Z)/16:1(9Z)/18:1(9Z)) (SMP0098317, PW099340)

Organism: Drosophila melanogaster
Category: Metabolic

## Reactions
1. NADH + Dihydroxyacetone phosphate + Hydrogen Ion => NAD + Glycerol 3-phosphate; catalyst: Glycerol-3-phosphate dehydrogenase [NAD(+)], cytoplasmic (Gpdh)
2. Palmityl-CoA + Glycerol 3-phosphate => Coenzyme A + LPA(16:0/0:0); catalyst: BcDNA.GH07066 (mino)
3. LPA(16:0/0:0) + Palmitoleyl-CoA => Coenzyme A + PA(16:0/16:1(9Z)); catalyst: 1-acyl-sn-glycerol-3-phosphate acyltransferase (Agpat1)
4. Transport: PA(16:0/16:1(9Z)) [Mitochondrial Outer Membrane] => PA(16:0/16:1(9Z)) [Mitochondrial Inner Membrane]
5. Cytidine triphosphate + PA(16:0/16:1(9Z)) => CDP-DG(16:0/16:1(9Z)) + Pyrophosphate; catalyst: Phosphatidate cytidylyltransferase (CdsA-RA); EC 2.7.7.41
6. CDP-DG(16:0/16:1(9Z)) + Glycerol 3-phosphate => PGP(16:0/16:1(9Z)) + Cytidine monophosphate; catalyst: CDP-diacylglycerol--glycerol-3-phosphate 3-phosphatidyltransferase (PL D); EC 2.7.8.5
7. PGP(16:0/16:1(9Z)) + Water => PG(16:0/16:1(9Z)) + Phosphate; catalyst: Phosphatidylglycerophosphatase and protein-tyrosine phosphatase 1 (PTPMT1)
8. PG(16:0/16:1(9Z)) + CDP-DG(16:1(9Z)/18:1(9Z)) => Cytidine monophosphate + CL(16:0/16:1(9Z)/16:1(9Z)/18:1(9Z)); catalyst: Probable cardiolipin synthase (CMP-forming) (CLS)

## Linked pathways
Glycolysis via Dihydroxyacetone phosphate

## Proteins
Phosphatidate cytidylyltransferase (CdsA-RA, B6IDT4); BcDNA.GH07066 (mino, Q9Y137); 1-acyl-sn-glycerol-3-phosphate acyltransferase (Agpat1, Q9VYJ4); Glycerol-3-phosphate dehydrogenase [NAD(+)], cytoplasmic (Gpdh, Q9VML0); CDP-diacylglycerol--glycerol-3-phosphate 3-phosphatidyltransferase (PL D, Q9VE36); Phosphatidylglycerophosphatase and protein-tyrosine phosphatase 1 (PTPMT1, Q9VCI6); Probable cardiolipin synthase (CMP-forming) (CLS, Q9VBN4)

## Metabolites
CDP-DG(16:0/16:1(9Z)); CDP-DG(16:1(9Z)/18:1(9Z)); CL(16:0/16:1(9Z)/16:1(9Z)/18:1(9Z)); Coenzyme A; Cytidine monophosphate; Cytidine triphosphate; Dihydroxyacetone phosphate; Glycerol 3-phosphate; Hydrogen Ion; LPA(16:0/0:0); NAD; NADH; PA(16:0/16:1(9Z)); PG(16:0/16:1(9Z)); PGP(16:0/16:1(9Z)); Palmitoleyl-CoA; Palmityl-CoA; Phosphate; Pyrophosphate; Water

## Summary
Cardiolipin (CL) is an important component of the inner mitochondrial membrane where it constitutes about 20% of the total lipid composition. It is essential for the optimal function of numerous enzymes that are involved in mitochondrial energy metabolism (Wikipedia). Cardiolipin biosynthesis occurs mainly in the mitochondria, but there also exists an alternative synthesis route for CDP-diacylglycerol that takes place in the endoplasmic reticulum. This second route may supplement this pathway. All membrane-localized enzymes are coloured dark green in the image. First, dihydroxyacetone phosphate (or glycerone phosphate) from glycolysis is used by the cytosolic enzyme glycerol-3-phosphate dehydrogenase [NAD(+)] to synthesize sn-glycerol 3-phosphate. Second, the mitochondrial outer membrane enzyme glycerol-3-phosphate acyltransferase esterifies an acyl-group to the sn-1 position of sn-glycerol 3-phosphate to form 1-acyl-sn-glycerol 3-phosphate (lysophosphatidic acid or LPA). Third, the enzyme 1-acyl-sn-glycerol-3-phosphate acyltransferase converts LPA into phosphatidic acid (PA or 1,2-diacyl-sn-glycerol 3-phosphate) by esterifying an acyl-group to the sn-2 position of the glycerol backbone. PA is then transferred to the inner mitochondrial membrane to continue cardiolipin synthesis. Fourth, magnesium-dependent phosphatidate cytidylyltransferase catalyzes the conversion of PA into CDP-diacylglycerol. Fifth, CDP-diacylglycerol--glycerol-3-phosphate 3-phosphatidyltransferase synthesizes phosphatidylglycerophosphate (PGP). Sixth, phosphatidylglycerophosphatase and protein-tyrosine phosphatase dephosphorylates PGP to form phosphatidylglycerol (PG). Last, cardiolipin synthase catalyzes the synthesis of cardiolipin by transferring a phosphatidyl group from a second CDP-diacylglycerol to PG. It requires a divalent metal cation cofactor.